Pathway: Dioxin degradation - Rhodococcus sp. 2G
KEGG pathway rhzg00621
Organism: Rhodococcus sp. 2G (Prokaryotes > Bacteria > Actinomycetota > Rhodococcus)
Derived from the reference map by orthology, which does not show that the pathway is active here.
Only part of this genome's gene assignments is listed here.
Class: Metabolism > Xenobiotics biodegradation and metabolism

Dioxins and dioxin-like compounds, including PCDDs, PCDFs and PCBs, are persistent organic pollutants (POPs) that are resistant to environmental degradation. However, POPs can be degraded by certain microorganisms with acquisition of a novel set of enzymes, such as biphenyl degradation by Paraburkholderia xenovorans LB400 involving four novel enzymes encoded in operon-like structures. DDT, another POP, and carbazol are also known to be degraded in similar pathways.

Reactions
* 2-Hydroxy-2,4-pentadienoate => 4-Hydroxy-2-oxopentanoate. 2-Hydroxy-2,4-pentadienoate + H2O <=> 4-Hydroxy-2-oxopentanoate (R02601, EC 4.2.1.80). Catalysed by 2-keto-4-pentenoate hydratase: BO226_18665.
* 4-Hydroxy-2-oxopentanoate => Pyruvate + Acetaldehyde. Acetaldehyde + Pyruvate <=> 4-Hydroxy-2-oxopentanoate (R00750, EC 4.1.3.39). Catalysed by 4-hydroxy 2-oxovalerate aldolase: BO226_21825.
* Acetaldehyde => Acetyl-CoA. Acetaldehyde + CoA + NAD+ <=> Acetyl-CoA + NADH + H+ (R00228, EC 1.2.1.10). Catalysed by acetaldehyde dehydrogenase: BO226_18660.
